2-Oxocarboxylic acid metabolism - Balaenoptera musculus (blue whale)
KEGG pathway bmus01210
Organism: Balaenoptera musculus (blue whale) (Eukaryotes > Animals > Mammals > Artiodactyla)
The steps and any description are KEGG's general ones. This genome's genes are matched to them by orthology.
Class: Pathway map

2-Oxocarboxylic acids, also called 2-oxo acids and alpha-keto acids, are the most elementary set of metabolites that includes pyruvate (2-oxopropanoate), 2-oxobutanoate, oxaloacetate (2-oxosuccinate) and 2-oxoglutarate. This diagram illustrates the architecture of chain extension and modification reaction modules for 2-oxocarboxylic acids. The chain extension module RM001 is a tricarboxylic pathway where acetyl-CoA derived carbon is used to extend the chain length by one. The chain modification modules RM002 (including RM032) and RM033, together with a reductive amination step (RC00006 or RC00036), generate basic and branched-chain amino acids, respectively. The modification module RM030 is used in the biosynthesis of glucosinolates, a class of plant secondary metabolites, for conversion to oxime followed by addition of thio-glucose moiety. Furthermore, the chain extension from 2-oxoadipate to 2-oxosuberate is followed by coenzyme B biosynthesis in methonogenic archaea.

Citrate cycle, first carbon oxidation, oxaloacetate => 2-oxoglutarate (module M00010, complete in this genome):
(1) Oxaloacetate + Acetyl-CoA => Citrate. Citrate + CoA <=> Acetyl-CoA + H2O + Oxaloacetate (R00351, EC 2.3.3.1). Catalysed by citrate synthase: CS (118901798).
(2) Citrate => Isocitrate. Citrate <=> cis-Aconitate + H2O (R01325, EC 4.2.1.3). Catalysed by aconitate hydratase: ACO1 (118896521), ACO2 (118902121). Then: Isocitrate <=> cis-Aconitate + H2O (R01900, EC 4.2.1.3). Catalysed by aconitate hydratase: ACO1, ACO2. Alternatively: Citrate <=> Isocitrate (R01324, EC 4.2.1.3). Catalysed by aconitate hydratase: ACO1, ACO2.
(3) Isocitrate => 2-Oxoglutarate. Isocitrate + NADP+ <=> Oxalosuccinate + NADPH + H+ (R01899, EC 1.1.1.42). Catalysed by isocitrate dehydrogenase: IDH2 (118891273), IDH1 (118897941). Then: Oxalosuccinate <=> 2-Oxoglutarate + CO2 (R00268, EC 1.1.1.42). Catalysed by isocitrate dehydrogenase: IDH2, IDH1. Alternatively: Isocitrate + NADP+ <=> 2-Oxoglutarate + CO2 + NADPH + H+ (R00267, EC 1.1.1.42). Catalysed by isocitrate dehydrogenase: IDH2, IDH1. Alternatively: Isocitrate + NAD+ <=> 2-Oxoglutarate + CO2 + NADH + H+ (R00709, EC 1.1.1.41). Catalysed by isocitrate dehydrogenase (NAD+): IDH3B (118881104), IDH3G (118888488), IDH3A (118890090), 118898978.

Further reactions:
3-Methyl-2-oxobutanoic acid <=> L-Valine. L-Valine + 2-Oxoglutarate <=> 3-Methyl-2-oxobutanoic acid + L-Glutamate (R01214, EC 2.6.1.42). Catalysed by branched-chain amino acid aminotransferase: BCAT2 (118885906), BCAT1 (118902470).
(S)-3-Methyl-2-oxopentanoic acid <=> L-Isoleucine. L-Isoleucine + 2-Oxoglutarate <=> (S)-3-Methyl-2-oxopentanoic acid + L-Glutamate (R02199, EC 2.6.1.42). Catalysed by branched-chain amino acid aminotransferase: BCAT2, BCAT1.
L-Glutamate => N-Acetyl-L-glutamate. Acetyl-CoA + L-Glutamate <=> CoA + N-Acetyl-L-glutamate (R00259, EC 2.3.1.1). Catalysed by N-acetylglutamate synthase: NAGS (118887205).
N-Acetylornithine => L-Ornithine. N-Acetylornithine + H2O <=> Acetate + L-Ornithine (R00669, EC 3.5.1.14). Catalysed by aminoacylase: 118903160.
2-Oxoglutarate <=> L-Glutamate. L-Alanine + 2-Oxoglutarate <=> Pyruvate + L-Glutamate (R00258, EC 2.6.1.2). Catalysed by alanine transaminase: GPT (118883572), GPT2 (118884923).
Links 2-Oxoglutarate + L-Phenylalanine and L-Glutamate + Phenylpyruvate. L-Phenylalanine + 2-Oxoglutarate <=> Phenylpyruvate + L-Glutamate (R00694, EC 2.6.1.1). Catalysed by aspartate aminotransferase, cytoplasmic: GOT1 (118882484), GOT1L1 (118888015); aspartate aminotransferase, mitochondrial: GOT2 (118884736).
Links 2-Oxoglutarate + L-Tyrosine and L-Glutamate + 3-(4-Hydroxyphenyl)pyruvate. L-Tyrosine + 2-Oxoglutarate <=> 3-(4-Hydroxyphenyl)pyruvate + L-Glutamate (R00734, EC 2.6.1.1). Catalysed by aspartate aminotransferase, cytoplasmic: GOT1, GOT1L1; aspartate aminotransferase, mitochondrial: GOT2.
2-Oxoglutarate => Succinyl-CoA. 2-Oxoglutarate + CoA + NAD+ <=> Succinyl-CoA + CO2 + NADH + H+ (R08549, EC 1.2.1.105). Catalysed by 2-oxoglutarate dehydrogenase E1 component: OGDHL (118883109), OGDH (118900804); dihydrolipoyl dehydrogenase: 118898130, DLD (118900721); 2-oxoglutarate dehydrogenase E2 component (dihydrolipoamide succinyltransferase): DLST (118890081).
2-Oxoadipate => Glutaryl-CoA. 2-Oxoadipate + CoA + NAD+ <=> Glutaryl-CoA + CO2 + NADH + H+ (R01933, EC 1.2.1.-). Catalysed by dihydrolipoyl dehydrogenase: 118898130, DLD; 2-oxoglutarate dehydrogenase E2 component (dihydrolipoamide succinyltransferase): DLST; 2-oxoadipate dehydrogenase E1 component: DHTKD1 (118890593).
2-Oxoadipate <=> L-2-Aminoadipate. L-2-Aminoadipate + 2-Oxoglutarate <=> 2-Oxoadipate + L-Glutamate (R01939, EC 2.6.1.39). Catalysed by kynurenine/2-aminoadipate aminotransferase: 118896587, AADAT (118896589).
Pyruvate => Acetyl-CoA. Pyruvate + CoA + NAD+ <=> Acetyl-CoA + CO2 + NADH + H+ (R00209, EC 1.2.1.104). Catalysed by pyruvate dehydrogenase E1 component subunit alpha: PDHA1 (118888539), PDHA2 (118896075); pyruvate dehydrogenase E1 component subunit beta: PDHB (118904478); dihydrolipoyl dehydrogenase: 118898130, DLD; pyruvate dehydrogenase E2 component (dihydrolipoyllysine-residue acetyltransferase): DLAT (118900188).
3-Methyl-2-oxobutanoic acid => 2-Methylpropanoyl-CoA. 3-Methyl-2-oxobutanoic acid + CoA + NAD+ <=> 2-Methylpropanoyl-CoA + CO2 + NADH + H+ (R01210, EC 1.2.1.25). Catalysed by 2-oxoisovalerate dehydrogenase E1 component subunit alpha: BCKDHA (118884927); 2-oxoisovalerate dehydrogenase E1 component subunit beta: BCKDHB (118905113); dihydrolipoyl dehydrogenase: 118898130, DLD; 2-oxoisovalerate dehydrogenase E2 component (dihydrolipoyl transacylase): DBT (118905826).
2-Oxobutanoate <=> (S)-2-Aminobutanoate. (S)-2-Aminobutanoate + 2-Oxoglutarate <=> 2-Oxobutanoate + L-Glutamate (R10991, EC 2.6.1.42). Catalysed by branched-chain amino acid aminotransferase: BCAT2, BCAT1.
2-Oxobutanoate <=> (S)-2-Aminobutanoate. L-Alanine + 2-Oxobutanoate <=> Pyruvate + (S)-2-Aminobutanoate (R10992, EC 2.6.1.44). Catalysed by alanine-glyoxylate transaminase / (R)-3-amino-2-methylpropionate-pyruvate transaminase: AGXT2 (118893637).
(S)-3-Methyl-2-oxopentanoic acid => (S)-2-Methylbutanoyl-CoA. (S)-3-Methyl-2-oxopentanoic acid + CoA + NAD+ <=> (S)-2-Methylbutanoyl-CoA + CO2 + NADH + H+ (R03171, EC 1.2.1.25). Catalysed by 2-oxoisovalerate dehydrogenase E1 component subunit alpha: BCKDHA; 2-oxoisovalerate dehydrogenase E1 component subunit beta: BCKDHB; dihydrolipoyl dehydrogenase: 118898130, DLD; 2-oxoisovalerate dehydrogenase E2 component (dihydrolipoyl transacylase): DBT.
Oxaloacetate <=> L-Aspartate. L-Aspartate + 2-Oxoglutarate <=> Oxaloacetate + L-Glutamate (R00355, EC 2.6.1.1). Catalysed by aspartate aminotransferase, cytoplasmic: GOT1, GOT1L1; aspartate aminotransferase, mitochondrial: GOT2.
4-Methyl-2-oxopentanoate <=> L-Leucine. L-Leucine + 2-Oxoglutarate <=> 4-Methyl-2-oxopentanoate + L-Glutamate (R01090, EC 2.6.1.42). Catalysed by branched-chain amino acid aminotransferase: BCAT2, BCAT1.
4-Methyl-2-oxopentanoate => 3-Methylbutanoyl-CoA. 4-Methyl-2-oxopentanoate + CoA + NAD+ <=> 3-Methylbutanoyl-CoA + CO2 + NADH + H+ (R01651, EC 1.2.1.25). Catalysed by 2-oxoisovalerate dehydrogenase E1 component subunit alpha: BCKDHA; 2-oxoisovalerate dehydrogenase E1 component subunit beta: BCKDHB; dihydrolipoyl dehydrogenase: 118898130, DLD; 2-oxoisovalerate dehydrogenase E2 component (dihydrolipoyl transacylase): DBT.
L-Alanine <=> Pyruvate. L-Alanine + Glyoxylate <=> Pyruvate + Glycine (R00369, EC 2.6.1.44). Catalysed by alanine-glyoxylate transaminase / (R)-3-amino-2-methylpropionate-pyruvate transaminase: AGXT2; alanine-glyoxylate transaminase / serine-glyoxylate transaminase / serine-pyruvate transaminase: AGXT (118898116).
Links 2-Oxo-5-methylthiopentanoic acid and Homomethionine. 2-Oxo-5-methylthiopentanoic acid + L-Amino acid <=> Homomethionine + 2-Oxo acid (R08622, EC 2.6.1.-). Catalysed by branched-chain amino acid aminotransferase: BCAT2, BCAT1.
Links 2-Oxo-6-methylthiohexanoic acid and Dihomomethionine. 2-Oxo-6-methylthiohexanoic acid + L-Amino acid <=> Dihomomethionine + 2-Oxo acid (R08626, EC 2.6.1.-). Catalysed by branched-chain amino acid aminotransferase: BCAT2, BCAT1.

Modules complete in this genome:
Lysine degradation, lysine => saccharopine => acetoacetyl-CoA (M00032)
Citrate cycle, first carbon oxidation, oxaloacetate => 2-oxoglutarate (M00010)
Citrate cycle, second carbon oxidation, 2-oxoglutarate => oxaloacetate (M00011)
Pyruvate oxidation, pyruvate => acetyl-CoA (M00307)

Related pathways:
Citrate cycle (TCA cycle); Arginine biosynthesis; Alanine, aspartate and glutamate metabolism; Glycine, serine and threonine metabolism; Cysteine and methionine metabolism; Valine, leucine and isoleucine biosynthesis; Lysine degradation; Pyruvate metabolism; Propanoate metabolism
